Cardiolipin Biosynthesis CL(15:0/i-15:0/i-21:0/i-24:0) (SMP0663612)

Organism: Rattus norvegicus
Category: Metabolite Pathway / Metabolic
Propagated by homology from SMP0223099

Summary
Cardiolipin (CL) is an important component of the inner mitochondrial membrane where it constitutes about 20% of the total lipid composition. It is essential for the optimal function of numerous enzymes that are involved in mitochondrial energy metabolism (Wikipedia). Cardiolipin biosynthesis occurs mainly in the mitochondria, but there also exists an alternative synthesis route for CDP-diacylglycerol that takes place in the endoplasmic reticulum. This second route may supplement this pathway. All membrane-localized enzymes are coloured dark green in the image. First, dihydroxyacetone phosphate (or glycerone phosphate) from glycolysis is used by the cytosolic enzyme glycerol-3-phosphate dehydrogenase [NAD(+)] to synthesize sn-glycerol 3-phosphate. Second, the mitochondrial outer membrane enzyme glycerol-3-phosphate acyltransferase esterifies an acyl-group to the sn-1 position of sn-glycerol 3-phosphate to form 1-acyl-sn-glycerol 3-phosphate (lysophosphatidic acid or LPA). Third, the enzyme 1-acyl-sn-glycerol-3-phosphate acyltransferase converts LPA into phosphatidic acid (PA or 1,2-diacyl-sn-glycerol 3-phosphate) by esterifying an acyl-group to the sn-2 position of the glycerol backbone. PA is then transferred to the inner mitochondrial membrane to continue cardiolipin synthesis. Fourth, magnesium-dependent phosphatidate cytidylyltransferase catalyzes the conversion of PA into CDP-diacylglycerol. Fifth, CDP-diacylglycerol--glycerol-3-phosphate 3-phosphatidyltransferase synthesizes phosphatidylglycerophosphate (PGP). Sixth, phosphatidylglycerophosphatase and protein-tyrosine phosphatase dephosphorylates PGP to form phosphatidylglycerol (PG). Last, cardiolipin synthase catalyzes the synthesis of cardiolipin by transferring a phosphatidyl group from a second CDP-diacylglycerol to PG. It requires a divalent metal cation cofactor.

References
PMID 15057822, PMID 22673903, PMID 15489334, PMID 15632090